One subsystem of Path2Models BMID000000141507, a genome-scale metabolic model of Sulfolobus islandicus (strain M.16.4 / Kamchatka #3): 7 reactions and 11 genes.
The model assigns no subsystems; reactions are grouped by the KEGG pathway of their KEGG reaction, so a group may be only a fragment of its pathway. Arrows are two-way because the pipeline did not curate directions.

- 2 H(+) + 3 H2O + 3 NADP(+) + hydrogen selenide <=> 5 H(+) + selenous acid + 3 NADPH in the intracellular. Hydrogen selenide:NADP+ oxidoreductase (EC 1.8.1.2, 1.8.1.9), encoded by M164_RS00190 [M164_0038] or trxB [M164_0228] or M164_RS12695 [M164_2542]. KEGG R03596.
- 2 H(+) + selenic acid + ATP <=> 2 H(+) + diphosphate(3-) + adenosine 5'-phosphoselenate in the intracellular. ATP:selenate adenylyltransferase (EC 2.7.7.4), encoded by sat [M164_2422] or MetaCyc_GI01_1990_MONOMER or MetaCyc_GI01_2508_MONOMER. KEGG R04929.
- diphosphate(3-) + AMP + Sem-tRNA(Met) <=> L-selenomethionine + ATP + tRNA(Met) in the intracellular. Selenomethionine:tRNAMet ligase (AMP-forming) (EC 6.1.1.10), encoded by metG [M164_1567]. KEGG R04773.
- 5 H(+) + L-selenomethionine + tetrahydropteroyltri-L-glutamate(4-) <=> 5 H(+) + selenohomocysteine + 5-methyltetrahydropteroyltri-L-glutamate(4-) in the intracellular. 5-methyltetrahydropteroyltri-L-glutamate:L-selenohomocysteine Se-methyltransferase (EC 2.1.1.13, 2.1.1.14), encoded by M164_RS08670 [M164_1743] or M164_RS08675 [M164_1744] or MetaCyc_GI01_1796_MONOMER. KEGG R09365.
- 2 H2O + 2 NADP(+) + methylselenol <=> 2 H(+) + Methylselenic acid + 2 NADPH in the intracellular. methaneselenol:NADP+ oxidoreductase (EC 1.8.1.9), encoded by M164_RS00190 [M164_0038] or trxB [M164_0228] or M164_RS12695 [M164_2542]. KEGG R09372.
- H(+) + O-phosphonato-L-homoserine(2-) + L-selenocysteine zwitterion <=> H(+) + L-selenocystathionine + phosphate in the intracellular. O-phosphorylhomoserine:selenocysteine Se-(3-amino-3-carboxypropyl)transferase (EC 2.5.1.-, 2.5.1.48), encoded by M164_RS00910 [M164_0184]. KEGG R04944.
- H(+) + L-selenocystathionine + succinate(2-) <=> L-selenocysteine zwitterion + O-succinyl-L-homoserinate(1-) in the intracellular. O4-succinyl-L-homoserine:L-selenocysteine Se-(3-amino-3-carboxypropyl)transferase (EC 2.5.1.48), encoded by M164_RS00910 [M164_0184]. KEGG R04946.

Subsystem: Selenocompound metabolism